KBase model GCF_001442535.1: Sulfur metabolism
Organism: Lysobacter antibioticus
3 reactions and 3 genes.
The model file names no subsystems; reactions are grouped by the subsystem or pathway that their identifiers have in BiGG, VMH, KEGG or MetaCyc, so a group may be only a fragment of its pathway.

1. AMP,sulfite:thioredoxin-disulfide oxidoreductase(adenosine-5'-phosphosulfate-forming) (rxn05256_c0), EC 1.8.4.10
   APS + trdrd -> AMP + H+ + Sulfite + trdox  (cytosol)
   Genes: GLA29479_RS02925

2. hydrogen-sulfide:NADP+ oxidoreductase (rxn00623_c0), EC 1.8.1.2, 1.8.2.2
   3 H2O + 3 NADP + H2S <-> 3 NADPH + 3 H+ + Sulfite  (cytosol)
   Genes: GLA29479_RS02915 and GLA29479_RS02920

3. adenosine 3',5'-bisphosphate,sulfite:oxidized-thioredoxin oxidoreductase (3'-phosphoadenosine-5'-phosphosulfate -forming) (rxn05239_c0), EC 1.8.4.8
   3-phosphoadenylylsulfate + trdrd -> Adenosine 3-5-bisphosphate + H+ + Sulfite + trdox  (cytosol)
   Genes: GLA29479_RS02925